One subsystem of NL_bin_18_pep (JianfengLiu1/Biohydrogen_GEMs_iMeta), a genome-scale metabolic model of an organism or community that the file does not name: 1 reaction.
The model file names no subsystems; reactions are grouped by the subsystem or pathway that their identifiers have in BiGG, VMH, KEGG or MetaCyc, so a group may be only a fragment of its pathway.

Boundary reactions, cytosol, leaves the system: 4-Hydroxy-benzyl alcohol.

Subsystem: Intracellular demand